One subsystem of Lactobacillus rhamnosus strain Lr044 (Tjmoutinho/Lactobacillus), a genome-scale metabolic model of Lacticaseibacillus rhamnosus: 4 reactions and 2 genes.
The model file names no subsystems; reactions are grouped by the subsystem or pathway that their identifiers have in BiGG, VMH, KEGG or MetaCyc, so a group may be only a fragment of its pathway.

1. L-Isoleucine:2-oxoglutarate aminotransferase, EC 2.6.1.42
   2-Oxoglutarate + L-Isoleucine <=> L-Glutamate + 3MOP  (cytosol)
   Genes: 47715__SBML_DOTbSBML_DOT__peg_._1950

2. L-Valine:2-oxoglutarate aminotransferase, EC 2.6.1.42, 2.6.1.6
   2-Oxoglutarate + L-Valine <=> L-Glutamate + 3-Methyl-2-oxobutanoate  (cytosol)
   Genes: 47715__SBML_DOTbSBML_DOT__peg_._1950

3. L-Leucine:2-oxoglutarate aminotransferase, EC 2.6.1.42, 2.6.1.6, 2.6.1.67
   2-Oxoglutarate + L-Leucine <=> L-Glutamate + 4MOP  (cytosol)
   Genes: 47715__SBML_DOTbSBML_DOT__peg_._1950

4. acetyl-CoA:propanoyl-CoA 2-C-acetyltransferase, EC 2.3.1.16, 2.3.1.9
   Acetyl-CoA + Propionyl-CoA <=> CoA + 2-Methylacetoacetyl-CoA  (cytosol)
   Genes: 47715__SBML_DOTbSBML_DOT__peg_._1918

Subsystem: Valine, leucine and isoleucine degradation